AAA023J06_SEED_model (joshamilton/Hamilton_acI_2017): Glycolysis / Gluconeogenesis
Organism: an organism or community that the file does not name
7 reactions and 12 genes.
The model file names no subsystems; reactions are grouped by the subsystem or pathway that their identifiers have in BiGG, VMH, KEGG or MetaCyc, so a group may be only a fragment of its pathway.

reaction | equation | compartment | EC | gene rule | PMID
rxn00543_c0: Ethanol:NAD+ oxidoreductase | Ethanol + NAD <=> H+ + NADH + Acetaldehyde | cytosol_0 | 1.1.1.1 | AAA023J06_CDS_1061 | -
rxn00506_c0: Acetaldehyde:NAD+ oxidoreductase | H2O + NAD + Acetaldehyde => 2 H+ + NADH + Acetate | cytosol_0 | 1.2.1.3 | AAA023J06_CDS_1422 or AAA023J06_CDS_1418 or AAA023J06_CDS_1172 or AAA023J06_CDS_1457 or AAA023J06_CDS_1353 | -
rxn00175_c0: Acetate:CoA ligase (AMP-forming) | H+ + ATP + Acetate + CoA <=> AMP + PPi + Acetyl-CoA | cytosol_0 | 6.2.1.1 | AAA023J06_CDS_1299 | -
rxn01977_c0: alpha-D-Glucose 6-phosphate ketol-isomerase | D-glucose-6-phosphate <=> beta-D-Glucose 6-phosphate | cytosol_0 | 5.1.3.15 | AAA023J06_CDS_1362 | -
rxn02380_c0: beta-D-Glucose 6-phosphate ketol-isomerase | beta-D-Glucose 6-phosphate <=> D-fructose-6-phosphate | cytosol_0 | 5.3.1.9 | AAA023J06_CDS_1362 | -
rxn00011_c0: pyruvate:thiamin diphosphate acetaldehydetransferase | H+ + Pyruvate + TPP => 2-Hydroxyethyl-ThPP + CO2 | cytosol_0 | 2.2.1.6 | ((AAA023J06_CDS_962 or AAA023J06_CDS_984) and AAA023J06_CDS_985) or AAA023J06_CDS_1196 | -
rxn02342_c0: 2-(alpha-Hydroxyethyl)thiamine diphosphate:lipoamide | Lipoamide + 2-Hydroxyethyl-ThPP <=> S-Acetyldihydrolipoamide + TPP | cytosol_0 | 1.2.4.1 | AAA023J06_CDS_1196 | -

Genes: AAA023J06_CDS_1422, AAA023J06_CDS_1418, AAA023J06_CDS_1172, AAA023J06_CDS_1457, AAA023J06_CDS_1353, AAA023J06_CDS_1362, AAA023J06_CDS_962, AAA023J06_CDS_984, AAA023J06_CDS_985, AAA023J06_CDS_1196, AAA023J06_CDS_1299, AAA023J06_CDS_1061